De Novo Triacylglycerol Biosynthesis TG(20:0/16:0/20:4(8Z,11Z,14Z,17Z)) (SMP0018928, PW019803)

Organism: Homo sapiens
Category: Metabolite Pathway / Metabolic

Description:
A triglyceride (TG, triacylglycerol, TAG, or triacylglyceride) is an ester derived from glycerol and three fatty acids. Triglycerides are the main constituents of body fat in humans and other animals, as well as vegetable fat. They are also present in the blood to enable the bidirectional transference of adipose fat and blood glucose from the liver, and are a major component of human skin oils. (Wikipedia) De novo biosynthesis of triglycerides is also known as the phosphatidic acid pathway, and it is mainly associated with the liver and adipose tissue. All membrane-localized enzymes are coloured dark green in the image. First, dihydroxyacetone phosphate (or glycerone phosphate) from glycolysis is used by the cytosolic enzyme glycerol-3-phosphate dehydrogenase [NAD(+)] to synthesize sn-glycerol 3-phosphate. Second, the mitochondrial outer membrane enzyme glycerol-3-phosphate acyltransferase esterifies an acyl-group to the sn-1 position of sn-glycerol 3-phosphate to form 1-acyl-sn-glycerol 3-phosphate (lysophosphatidic acid or LPA). The next three steps are localized to the endoplasmic reticulum membrane. The enzyme 1-acyl-sn-glycerol-3-phosphate acyltransferase converts LPA into phosphatidic acid (1,2-diacyl-sn-glycerol 3-phosphate) by esterifying an acyl-group to the sn-2 position of the glycerol backbone. Next, magnesium-dependent phosphatidate phosphatase catalyzes the conversion of phosphatidic acid into diacylglycerol. Last, the enzyme diacylglycerol O-acyltransferase synthesizes triacylglycerol from diacylglycerol and a fatty acyl-CoA.

Reactions and transport:
1. NADH + Dihydroxyacetone phosphate + Hydrogen Ion => NAD + Glycerol 3-phosphate; catalyst: Glycerol-3-phosphate dehydrogenase [NAD(+)], cytoplasmic (GPD1)
2. Eicosanoyl-CoA + Glycerol 3-phosphate => Coenzyme A + LPA(20:0/0:0); catalyst: Glycerol-3-phosphate acyltransferase 1, mitochondrial (GPAM)
3. LPA(20:0/0:0) + Palmityl-CoA => Coenzyme A + PA(20:0/16:0); catalyst: 1-acyl-sn-glycerol-3-phosphate acyltransferase alpha (AGPAT1)
4. Water + PA(20:0/16:0) => DG(20:0/16:0/0:0) + Phosphate; catalyst: Phosphatidate phosphatase LPIN1 (LPIN1)
5. DG(20:0/16:0/0:0) + Eicosatetraenoyl-CoA => Coenzyme A + TG(20:0/16:0/20:4(8Z,11Z,14Z,17Z)); catalyst: Diacylglycerol O-acyltransferase 1 (DGAT1)

Linked pathways:
Glycolysis via Dihydroxyacetone phosphate

Proteins:
Glycerol-3-phosphate acyltransferase 1, mitochondrial (GPAM, Q9HCL2); Glycerol-3-phosphate dehydrogenase [NAD(+)], cytoplasmic (GPD1, P21695); 1-acyl-sn-glycerol-3-phosphate acyltransferase alpha (AGPAT1, Q99943); Diacylglycerol O-acyltransferase 1 (DGAT1, O75907); Phosphatidate phosphatase LPIN1 (LPIN1, Q14693)

Metabolites:
Coenzyme A; DG(20:0/16:0/0:0); Dihydroxyacetone phosphate; Eicosanoyl-CoA; Eicosatetraenoyl-CoA; Glycerol 3-phosphate; Hydrogen Ion; LPA(20:0/0:0); NAD; NADH; PA(20:0/16:0); Palmityl-CoA; Phosphate; TG(20:0/16:0/20:4(8Z,11Z,14Z,17Z)); Water

References:
PMID 18238778, PMID 21873652, PMID 16214399, PMID 8944226, PMID 24549054, PMID 7772607, PMID 14702039, PMID 17974005